Glycerophospholipid metabolism in an organism or community that the file does not name
Subsystem of gapfilled (petemeng/metagenomics-best-practices), a genome-scale metabolic model of an organism or community that the file does not name. It holds 16 reactions and 1 gene.
The model file names no subsystems; reactions are grouped by the subsystem or pathway that their identifiers have in BiGG, VMH, KEGG or MetaCyc, so a group may be only a fragment of its pathway.

1. 2-acyl-glycerophospho-glycerol acyltransferase (n-C16:0)
   2-Acyl-sn-glycero-3-phosphoglycerol (n-C16:0) + ATP + Hexadecanoate (n-C16:0) -> AMP + Phosphatidylglycerol (dihexadecanoyl, n-C16:0) + Diphosphate  (cytosol)

2. 1-hexadecanoyl-sn-glycerol 3-phosphate O-acyltransferase (n-C16:0), EC 2.3.1.51
   1-hexadecanoyl-sn-glycerol 3-phosphate + Palmitoyl-ACP (n-C16:0ACP) -> Acyl carrier protein + 1,2-dihexadecanoyl-sn-glycerol 3-phosphate  (cytosol)

3. CDP-diacylglycerol synthetase (n-C16:0), EC 2.7.7.41
   CTP + H+ + 1,2-dihexadecanoyl-sn-glycerol 3-phosphate -> CDP-1,2-dihexadecanoylglycerol + Diphosphate  (cytosol)
   Genes: SGB_008__k141_35005_4

4. CDP-Diacylglycerol pyrophostatase (n-C16:0), EC 3.6.1.26
   CDP-1,2-dihexadecanoylglycerol + H2O -> CMP + 2 H+ + 1,2-dihexadecanoyl-sn-glycerol 3-phosphate  (cytosol)

5. Phosphatidylglycerol synthase (n-C16:0), EC 2.7.8.5
   CDP-1,2-dihexadecanoylglycerol + Glycerol 3-phosphate -> CMP + H+ + Phosphatidylglycerophosphate (dihexadecanoyl, n-C16:0)  (cytosol)

6. Diacylglycerol kinase (n-C16:1)
   1,2-Diacyl-sn-glycerol (dihexadec-9-enoyl, n-C16:1) + ATP -> ADP + H+ + 1,2-dihexadec-9-enoyl-sn-glycerol 3-phosphate  (cytosol)

7. CDP-diacylglycerol synthetase (n-C16:1), EC 2.7.7.41
   CTP + H+ + 1,2-dihexadec-9-enoyl-sn-glycerol 3-phosphate -> CDP-1,2-dihexadec-9-enoylglycerol + Diphosphate  (cytosol)
   Genes: SGB_008__k141_35005_4

8. Phosphatidylglycerol synthase (n-C16:1), EC 2.7.8.5
   CDP-1,2-dihexadec-9-enoylglycerol + Glycerol 3-phosphate -> CMP + H+ + Phosphatidylglycerophosphate (dihexadec-9-enoyl, n-C16:1)  (cytosol)

9. Phosphatidylglycerol phosphate phosphatase (periplasm, n-C16:0), EC 3.1.3.27
   H2O + Phosphatidylglycerophosphate (dihexadecanoyl, n-C16:0) -> Phosphatidylglycerol (dihexadecanoyl, n-C16:0) + Phosphate  (periplasm)

10. Phospholipase A1 (phosphatidylglycerol, n-C16:0) (periplasm)
   H2O + Phosphatidylglycerol (dihexadecanoyl, n-C16:0) -> 2-Acyl-sn-glycero-3-phosphoglycerol (n-C16:0) + H+ + Hexadecanoate (n-C16:0)  (periplasm)

11. Phosphatidylglycerol phosphate phosphatase (periplasm, n-C16:1), EC 3.1.3.27
   H2O + Phosphatidylglycerophosphate (dihexadec-9-enoyl, n-C16:1) -> Phosphatidylglycerol (dihexadec-9-enoyl, n-C16:1) + Phosphate  (periplasm)

12. Cardiolipin synthase (periplasmic, n-C16:1)
   2 Phosphatidylglycerol (dihexadec-9-enoyl, n-C16:1) <-> Cardiolipin (tetrahexadec-9-enoyl, n-C16:1) + Glycerol  (periplasm)

13. Cardiolipin hydrolase (periplasm, n-C16:1)
   Cardiolipin (tetrahexadec-9-enoyl, n-C16:1) + H2O -> H+ + 1,2-dihexadec-9-enoyl-sn-glycerol 3-phosphate + Phosphatidylglycerol (dihexadec-9-enoyl, n-C16:1)  (periplasm)

14. Phosphatidate phosphatase (periplasmic, n-C16:1)
   H2O + 1,2-dihexadec-9-enoyl-sn-glycerol 3-phosphate -> 1,2-Diacyl-sn-glycerol (dihexadec-9-enoyl, n-C16:1) + Phosphate  (periplasm)

15. Phospholipase A2 (phosphatidate, n-C16:1) (periplasm)
   H2O + 1,2-dihexadec-9-enoyl-sn-glycerol 3-phosphate -> 1-hexadec-9-enoyl-sn-glycerol 3-phosphate + H+ + Hexadecenoate (n-C16:1)  (periplasm)

16. Lysophospholipase L1 (2-acylglycerophosphotidate, n-C16:1) (periplasm)
   1-hexadec-9-enoyl-sn-glycerol 3-phosphate + H2O -> Glycerol 3-phosphate + H+ + Hexadecenoate (n-C16:1)  (periplasm)